nitrate reduction VI (assimilatory) in an organism or community that the file does not name
Subsystem of Clostridium_sp_M62 (aitorres2/Analysis-of-Metabolic-Interactions-in-a-Synthetic-Consortium-Including-Butyrogenic-Gut-Microbes), a genome-scale metabolic model of an organism or community that the file does not name. It holds 4 reactions and 3 genes.

1. L-Glutamate:NADP+ oxidoreductase (deaminating) (rxn00184_c0), EC 1.4.1.3
   H2O + L-Glutamate + NADP <=> H+ + NH3 + 2-Oxoglutarate + NADPH  (cytosol)
   Genes: contig_25_128392_127007 and contig_36_183736_182387

2. L-Glutamate:ammonia ligase (ADP-forming) (rxn00187_c0), EC 6.3.1.2
   NH3 + ATP + L-Glutamate => Phosphate + H+ + ADP + L-Glutamine  (cytosol)
   Genes: contig_36_20972_19707

3. glutamine synthetase, putative (rxn31278_c0), EC 6.3.1.2
   NH3 + ATP + Undecaprenyl-diphospho-N-acetylmuramoyl-(N-acetylglucosamine)-L-alanyl-D-glutamyl-L-lysyl-D-alanyl-D-alanine => Phosphate + H+ + ADP + Undecaprenyl-diphospho-N-acetylmuramoyl-(N-acetylglucosamine)-L-alanyl-D-glutaminyl-L-lysyl-D-alanyl-D-alanine  (cytosol)
   Genes: contig_36_20972_19707

4. glutamine synthetase, putative (rxn31279_c0), EC 6.3.1.2
   NH3 + ATP + Undecaprenyl-diphospho-N-acetylmuramoyl--N-acetylglucosamine-L-ala-D-glu-meso-2-6-diaminopimeloyl-D-ala-D-ala => Phosphate + H+ + ADP + Undecaprenyl-diphospho-N-acetylmuramoyl-(N-acetylglucosamine)-L-alanyl-D-glutaminyl-meso-2,6-diaminopimeloyl-D-alanyl-D-alanine  (cytosol)
   Genes: contig_36_20972_19707